Reactions with no subsystem in an organism or community that the file does not name (part 4 of 7)
Subsystem of community_bif_fab (SophiaSantos/DesignOptimizationMicrobialCommunities), a genome-scale metabolic model of an organism or community that the file does not name. It holds 1070 reactions.

459. SERD L (iBif452)
   L-Serine_C3H7NO3 (iBif452) => Pyruvate_C3H4O3 (iBif452) + Ammonium_H3N (iBif452)  (cytosol (iBif452)) Closed in the default model.

460. DHDPS (iBif452)
   L-Aspartate 4-semialdehyde_C4H7NO3 (iBif452) + Pyruvate_C3H4O3 (iBif452) => 2 H2O_H2O (iBif452) + H+_ (iBif452) + 2,3-Dihydrodipicolinate_C7H7NO4 (iBif452)  (cytosol (iBif452))

461. HETZK (iBif452)
   4-Methyl-5-(2-hydroxyethyl)-thiazole_C6H9NOS (iBif452) + ATP_C10H16N5O13P3 (iBif452) => H+_ (iBif452) + ADP_C10H15N5O10P2 (iBif452) + 4-Methyl-5-(2-phosphoethyl)-thiazole_C6H10NO4PS (iBif452)  (cytosol (iBif452))

462. RNTR2c (iBif452)
   GTP_C10H16N5O14P3 (iBif452) + flavodoxin (reduced)_XH2 (iBif452) => H2O_H2O (iBif452) + dGTP_C10H16N5O13P3 (iBif452) + flavodoxin (oxidized)_X (iBif452)  (cytosol (iBif452))

463. RNTR1c (iBif452)
   ATP_C10H16N5O13P3 (iBif452) + flavodoxin (reduced)_XH2 (iBif452) => H2O_H2O (iBif452) + dATP_C10H16N5O12P3 (iBif452) + flavodoxin (oxidized)_X (iBif452)  (cytosol (iBif452))

464. PRO3 2 (iBif452)
   L-1-pyrroline-3-hydroxy-5-carboxylate_C5H7NO3 (iBif452) + NADPH_C21H30N7O17P3 (iBif452) => NADP+_C21H28N7O17P3 (iBif452) + trans-4-hydroxy-L-proline_C5H9NO3 (iBif452)  (cytosol (iBif452))

465. VALTRS (iBif452)
   tRNA(Val)_R (iBif452) + L-Valine_C5H11NO2 (iBif452) + ATP_C10H16N5O13P3 (iBif452) => AMP_C10H14N5O7P (iBif452) + L-Valyl-tRNA(Val)_C5H10NOR (iBif452) + Diphosphate_H4O7P2 (iBif452)  (cytosol (iBif452))

466. ADCS (iBif452)
   chorismate_C10H10O6 (iBif452) + L-Glutamine_C5H10N2O3 (iBif452) => L-Glutamate_C5H9NO4 (iBif452) + 4-amino-4-deoxychorismate_C10H10NO5 (iBif452)  (cytosol (iBif452))

467. ADCL (iBif452)
   4-amino-4-deoxychorismate_C10H10NO5 (iBif452) => 4-Aminobenzoate_C7H6NO2 (iBif452) + H+_ (iBif452) + Pyruvate_C3H4O3 (iBif452)  (cytosol (iBif452))

468. DHPS2 (iBif452)
   4-Aminobenzoate_C7H6NO2 (iBif452) + 6-hydroxymethyl-dihydropterin pyrophosphate_C7H8N5O8P2 (iBif452) => Dihydropteroate_C14H14N6O3 (iBif452) + Diphosphate_H4O7P2 (iBif452)  (cytosol (iBif452))

469. UAGPT3 (iBif452)
   Undecaprenyl-diphospho-N-acetylmuramoyl-L-alanyl-D-glutamyl-meso-2,6-diaminopimeloyl-D-alanyl-D-alanine_C87H143N7O23P2 (iBif452) + UDP-N-acetyl-D-glucosamine_C17H27N3O17P2 (iBif452) => H+_ (iBif452) + Undecaprenyl-diphospho-N-acetylmuramoyl-(N-acetylglucosamine)-L-ala-D-glu-meso-2,6-diaminopimeloyl-D-ala-D-ala_C95H156N8O28P2 (iBif452) + UDP_C9H14N2O12P2 (iBif452)  (cytosol (iBif452))

470. THIORDXi (iBif452)
   Hydrogen peroxide_H2O2 (iBif452) + Reduced thioredoxin_XH2 (iBif452) => 2 H2O_H2O (iBif452) + Oxidized thioredoxin_X (iBif452)  (cytosol (iBif452))

471. LEUTRS (iBif452)
   tRNA(Leu)_R (iBif452) + ATP_C10H16N5O13P3 (iBif452) + L-Leucine_C6H13NO2 (iBif452) => AMP_C10H14N5O7P (iBif452) + Diphosphate_H4O7P2 (iBif452) + L-Leucyl-tRNA(Leu)_C6H12NOR (iBif452)  (cytosol (iBif452))

472. HSST (iBif452)
   Succinyl-CoA_C25H40N7O19P3S (iBif452) + L-Homoserine_C4H9NO3 (iBif452) => Coenzyme A_C21H36N7O16P3S (iBif452) + O-Succinyl-L-homoserine_C8H13NO6 (iBif452)  (cytosol (iBif452))

473. UDPGALM (iBif452)
   UDPgalactose_C15H24N2O17P2 (iBif452) => UDP-D-galacto-1,4-furanose_C15H22N2O17P2 (iBif452)  (cytosol (iBif452))

474. SHKK (iBif452)
   Shikimate_C7H10O5 (iBif452) + ATP_C10H16N5O13P3 (iBif452) => Shikimate 5-phosphate_C7H11O8P (iBif452) + H+_ (iBif452) + ADP_C10H15N5O10P2 (iBif452)  (cytosol (iBif452))

475. RHEA 14976 (iBif452)
   L-Aspartate_C4H7NO4 (iBif452) <=> D-Aspartate_C4H7NO4 (iBif452)  (cytosol (iBif452))

476. G1PACT (iBif452)
   D-Glucosamine 1-phosphate_C6H14NO8P (iBif452) + Acetyl-CoA_C23H38N7O17P3S (iBif452) => H+_ (iBif452) + Coenzyme A_C21H36N7O16P3S (iBif452) + N-Acetyl-D-glucosamine 1-phosphate_C8H16NO9P (iBif452)  (cytosol (iBif452))

477. ACCOAC (iBif452)
   ATP_C10H16N5O13P3 (iBif452) + Bicarbonate_CH2O3 (iBif452) + Acetyl-CoA_C23H38N7O17P3S (iBif452) => H+_ (iBif452) + Malonyl-CoA_C24H33N7O19P3S (iBif452) + Phosphate_H3O4P (iBif452) + ADP_C10H15N5O10P2 (iBif452)  (cytosol (iBif452))

478. AGPAT160 (iBif452)
   1-hexadecanoyl-sn-glycerol 3-phosphate_C19H37O7P1 (iBif452) + Palmitoyl-ACP (n-C16:0ACP)_C27H51N2O8PRS (iBif452) => acyl carrier protein_C11H21N2O7PRS (iBif452) + 1,2-dihexadecanoyl-sn-glycerol 3-phosphate_C35H67O8P1 (iBif452)  (cytosol (iBif452))

479. UGMDDS (iBif452)
   ATP_C10H16N5O13P3 (iBif452) + D-Alanyl-D-alanine_C6H12N2O3 (iBif452) + UDP-N-acetylmuramoyl-L-alanyl-D-gamma-glutamyl-meso-2,6-diaminopimelate_C35H55N7O26P2 (iBif452) => H+_ (iBif452) + UDP-N-acetylmuramoyl-L-alanyl-D-glutamyl-meso-2,6-diaminopimeloyl-D-alanyl-D-alanine_C41H65N9O28P2 (iBif452) + Phosphate_H3O4P (iBif452) + ADP_C10H15N5O10P2 (iBif452)  (cytosol (iBif452))

480. PAPPT3 (iBif452)
   UDP-N-acetylmuramoyl-L-alanyl-D-glutamyl-meso-2,6-diaminopimeloyl-D-alanyl-D-alanine_C41H65N9O28P2 (iBif452) + Undecaprenyl phosphate_C55H91O4P (iBif452) => Undecaprenyl-diphospho-N-acetylmuramoyl-L-alanyl-D-glutamyl-meso-2,6-diaminopimeloyl-D-alanyl-D-alanine_C87H143N7O23P2 (iBif452) + UMP_C9H13N2O9P (iBif452)  (cytosol (iBif452))

481. FMETTRS (iBif452)
   10-Formyltetrahydrofolate_C20H23N7O7 (iBif452) + L-Methionyl-tRNA (Met)_C5H10NOSR (iBif452) => H+_ (iBif452) + N-Formylmethionyl-tRNA_C6H9NO2SR (iBif452) + 5,6,7,8-Tetrahydrofolate_C19H23N7O6 (iBif452)  (cytosol (iBif452))

482. ATPPRT (iBif452)
   ATP_C10H16N5O13P3 (iBif452) + 5-Phospho-alpha-D-ribose 1-diphosphate_C5H13O14P3 (iBif452) => Diphosphate_H4O7P2 (iBif452) + 1-(5-Phosphoribosyl)-ATP_C15H25N5O20P4 (iBif452)  (cytosol (iBif452))

483. HXPRT (iBif452)
   Hypoxanthine_C5H4N4O (iBif452) + 5-Phospho-alpha-D-ribose 1-diphosphate_C5H13O14P3 (iBif452) => Diphosphate_H4O7P2 (iBif452) + IMP_C10H13N4O8P (iBif452)  (cytosol (iBif452))

484. UPPRT (iBif452)
   Uracil_C4H4N2O2 (iBif452) + 5-Phospho-alpha-D-ribose 1-diphosphate_C5H13O14P3 (iBif452) => Diphosphate_H4O7P2 (iBif452) + UMP_C9H13N2O9P (iBif452)  (cytosol (iBif452))

485. XPPT (iBif452)
   Xanthine_C5H4N4O2 (iBif452) + 5-Phospho-alpha-D-ribose 1-diphosphate_C5H13O14P3 (iBif452) => Xanthosine 5-phosphate_C10H13N4O9P (iBif452) + Diphosphate_H4O7P2 (iBif452)  (cytosol (iBif452))

486. GTPDPK (iBif452)
   ATP_C10H16N5O13P3 (iBif452) + GTP_C10H16N5O14P3 (iBif452) => AMP_C10H14N5O7P (iBif452) + H+_ (iBif452) + Guanosine 3'-diphosphate 5'-triphosphate_C10H18N5O20P5 (iBif452)  (cytosol (iBif452))

487. PYDXK (iBif452)
   Pyridoxal_C8H9NO3 (iBif452) + ATP_C10H16N5O13P3 (iBif452) => H+_ (iBif452) + Pyridoxal 5'-phosphate_C8H10NO6P (iBif452) + ADP_C10H15N5O10P2 (iBif452)  (cytosol (iBif452))

488. XYLK (iBif452)
   D-Xylulose_C5H10O5 (iBif452) + ATP_C10H16N5O13P3 (iBif452) => H+_ (iBif452) + D-Xylulose 5-phosphate_C5H11O8P (iBif452) + ADP_C10H15N5O10P2 (iBif452)  (cytosol (iBif452))

489. R1PK (iBif452)
   ATP_C10H16N5O13P3 (iBif452) + alpha-D-Ribose 1-phosphate_C5H11O8P (iBif452) => H+_ (iBif452) + D-Ribose 1,5-bisphosphate_C5H8O11P2 (iBif452) + ADP_C10H15N5O10P2 (iBif452)  (cytosol (iBif452))

490. PNTK (iBif452)
   ATP_C10H16N5O13P3 (iBif452) + (R)-Pantothenate_C9H17NO5 (iBif452) => H+_ (iBif452) + D-4'-Phosphopantothenate_C9H18NO8P (iBif452) + ADP_C10H15N5O10P2 (iBif452)  (cytosol (iBif452))

491. PHETRS (iBif452)
   ATP_C10H16N5O13P3 (iBif452) + L-Phenylalanine_C9H11NO2 (iBif452) + tRNA(Phe)_R (iBif452) => AMP_C10H14N5O7P (iBif452) + L-Phenylalanyl-tRNA(Phe)_C9H10NOR (iBif452) + Diphosphate_H4O7P2 (iBif452)  (cytosol (iBif452))

492. PRAIS (iBif452)
   2-(Formamido)-N1-(5-phospho-D-ribosyl)acetamidine_C8H16N3O8P (iBif452) + ATP_C10H16N5O13P3 (iBif452) => 2 H+_ (iBif452) + 5-amino-1-(5-phospho-D-ribosyl)imidazole_C8H14N3O7P (iBif452) + Phosphate_H3O4P (iBif452) + ADP_C10H15N5O10P2 (iBif452)  (cytosol (iBif452))

493. AIRC2 (iBif452)
   ATP_C10H16N5O13P3 (iBif452) + 5-amino-1-(5-phospho-D-ribosyl)imidazole_C8H14N3O7P (iBif452) + Bicarbonate_CH2O3 (iBif452) => H+_ (iBif452) + 5-phosphoribosyl-5-carboxyaminoimidazole_C9H11N3O9P (iBif452) + Phosphate_H3O4P (iBif452) + ADP_C10H15N5O10P2 (iBif452)  (cytosol (iBif452))

494. AIRC3 (iBif452)
   5-amino-1-(5-phospho-D-ribosyl)imidazole-4-carboxylate_C9H14N3O9P (iBif452) <=> 5-phosphoribosyl-5-carboxyaminoimidazole_C9H11N3O9P (iBif452)  (cytosol (iBif452))

495. ARBTNR2 (iBif452)
   Reduced FMN_C17H21N4O9P (iBif452) + 2 Aerobactin_C22H36N4O13 (iBif452) => 2 aerobactin minus Fe3_C22H33N4O13 (iBif452) + 2 H+_ (iBif452) + FMN_C17H21N4O9P (iBif452) + 2 Fe2+_Fe (iBif452)  (cytosol (iBif452))

496. ARBTNR1 (iBif452)
   2 Aerobactin_C22H36N4O13 (iBif452) + Flavin adenine dinucleotide reduced_C27H35N9O15P2 (iBif452) => 2 aerobactin minus Fe3_C22H33N4O13 (iBif452) + 2 H+_ (iBif452) + Flavin adenine dinucleotide oxidized_C27H33N9O15P2 (iBif452) + 2 Fe2+_Fe (iBif452)  (cytosol (iBif452))

497. DHAD1 (iBif452)
   (R)-2,3-Dihydroxy-3-methylbutanoate_C5H10O4 (iBif452) => 3-Methyl-2-oxobutanoate_C5H8O3 (iBif452) + H2O_H2O (iBif452)  (cytosol (iBif452))

498. LPLIPAL2ATE160 (iBif452)
   2-Acyl-sn-glycero-3-phosphoethanolamine (n-C16:0)_C21H44NO7P1 (iBif452) + Phosphatidylglycerol (dihexadecanoyl, n-C16:0)_C38H74O10P1 (iBif452) => acyl phosphatidylglycerol (n-C16:0)_C54H104O11P (iBif452) + sn-Glycero-3-phosphoethanolamine_C5H14NO6P (iBif452)  (cytosol (iBif452))

499. LPLIPAL2ATE161 (iBif452)
   2-Acyl-sn-glycero-3-phosphoethanolamine (n-C16:1)_C21H42NO7P1 (iBif452) + Phosphatidylglycerol (dihexadec-9-enoyl, n-C16:1)_C38H70O10P1 (iBif452) => sn-Glycero-3-phosphoethanolamine_C5H14NO6P (iBif452) + acyl phosphatidylglycerol (n-C16:1)_C54H98O11P (iBif452)  (cytosol (iBif452))

500. LPLIPAL2ATG120 (iBif452)
   2-Acyl-sn-glycero-3-phosphoglycerol (n-C12:0)_C18H36O9P1 (iBif452) + Phosphatidylglycerol (didodecanoyl, n-C12:0)_C30H58O10P1 (iBif452) => acyl phosphatidylglycerol (n-C12:0)_C42H80O11P (iBif452) + Glycerophosphoglycerol_C6H15O8P (iBif452)  (cytosol (iBif452))

501. LPLIPAL2ATE180 (iBif452)
   2-Acyl-sn-glycero-3-phosphoethanolamine (n-C18:0)_C23H48NO7P1 (iBif452) + Phosphatidylglycerol (dioctadecanoyl, n-C18:0)_C42H82O10P1 (iBif452) => sn-Glycero-3-phosphoethanolamine_C5H14NO6P (iBif452) + acyl phosphatidylglycerol (n-C18:0)_C60H116O11P (iBif452)  (cytosol (iBif452))

502. LPLIPAL2ATE181 (iBif452)
   Phosphatidylglycerol (dioctadec-11-enoyl, n-C18:1)_C42H78O10P1 (iBif452) + 2-Acyl-sn-glycero-3-phosphoethanolamine (n-C18:1)_C23H46NO7P1 (iBif452) => sn-Glycero-3-phosphoethanolamine_C5H14NO6P (iBif452) + acyl phosphatidylglycerol (n-C18:1)_C60H110O11P (iBif452)  (cytosol (iBif452))

503. LPLIPAL2ATE120 (iBif452)
   Phosphatidylglycerol (didodecanoyl, n-C12:0)_C30H58O10P1 (iBif452) + 2-Acyl-sn-glycero-3-phosphoethanolamine (n-C12:0)_C17H36NO7P1 (iBif452) => acyl phosphatidylglycerol (n-C12:0)_C42H80O11P (iBif452) + sn-Glycero-3-phosphoethanolamine_C5H14NO6P (iBif452)  (cytosol (iBif452))

504. LPLIPAL2ATE140 (iBif452)
   Phosphatidylglycerol (ditetradecanoyl, n-C14:0)_C34H66O10P1 (iBif452) + 2-Acyl-sn-glycero-3-phosphoethanolamine (n-C14:0)_C19H40NO7P1 (iBif452) => acyl phosphatidylglycerol (n-C14:0)_C48H92O11P (iBif452) + sn-Glycero-3-phosphoethanolamine_C5H14NO6P (iBif452)  (cytosol (iBif452))

505. LPLIPAL2ATE141 (iBif452)
   Phosphatidylglycerol (ditetradec-7-enoyl, n-C14:1)_C34H62O10P1 (iBif452) + 2-Acyl-sn-glycero-3-phosphoethanolamine (n-C14:1)_C19H38NO7P1 (iBif452) => acyl phosphatidylglycerol (n-C14:1)_C48H86O11P (iBif452) + sn-Glycero-3-phosphoethanolamine_C5H14NO6P (iBif452)  (cytosol (iBif452))

506. XYLI1 (iBif452)
   D-Xylose_C5H10O5 (iBif452) <=> D-Xylulose_C5H10O5 (iBif452)  (cytosol (iBif452))

507. CPGNR2 (iBif452)
   Reduced FMN_C17H21N4O9P (iBif452) + 2 coprogen_C35H52N6O13Fe (iBif452) => 2 H+_ (iBif452) + FMN_C17H21N4O9P (iBif452) + 2 coprogen unloaded (no Fe(III))_C35H52N6O13 (iBif452) + 2 Fe2+_Fe (iBif452)  (cytosol (iBif452))

508. CPGNR1 (iBif452)
   Flavin adenine dinucleotide reduced_C27H35N9O15P2 (iBif452) + 2 coprogen_C35H52N6O13Fe (iBif452) => 2 H+_ (iBif452) + 2 coprogen unloaded (no Fe(III))_C35H52N6O13 (iBif452) + Flavin adenine dinucleotide oxidized_C27H33N9O15P2 (iBif452) + 2 Fe2+_Fe (iBif452)  (cytosol (iBif452))

509. CPGNR3 (iBif452)
   Reduced riboflavin_C17H22N4O6 (iBif452) + 2 coprogen_C35H52N6O13Fe (iBif452) => Riboflavin_C17H20N4O6 (iBif452) + 2 H+_ (iBif452) + 2 coprogen unloaded (no Fe(III))_C35H52N6O13 (iBif452) + 2 Fe2+_Fe (iBif452)  (cytosol (iBif452))

510. RBFK (iBif452)
   Riboflavin_C17H20N4O6 (iBif452) + ATP_C10H16N5O13P3 (iBif452) => H+_ (iBif452) + FMN_C17H21N4O9P (iBif452) + ADP_C10H15N5O10P2 (iBif452)  (cytosol (iBif452))

511. FEOXAMR2 (iBif452)
   Reduced FMN_C17H21N4O9P (iBif452) + 2 ferroxamine_ (iBif452) => 2 ferroxamine minus Fe(3)_C25H46N6O8 (iBif452) + 2 H+_ (iBif452) + FMN_C17H21N4O9P (iBif452) + 2 Fe2+_Fe (iBif452)  (cytosol (iBif452))

512. FEOXAMR1 (iBif452)
   Flavin adenine dinucleotide reduced_C27H35N9O15P2 (iBif452) + 2 ferroxamine_ (iBif452) => 2 ferroxamine minus Fe(3)_C25H46N6O8 (iBif452) + 2 H+_ (iBif452) + Flavin adenine dinucleotide oxidized_C27H33N9O15P2 (iBif452) + 2 Fe2+_Fe (iBif452)  (cytosol (iBif452))

513. FEOXAMR3 (iBif452)
   Reduced riboflavin_C17H22N4O6 (iBif452) + 2 ferroxamine_ (iBif452) => Riboflavin_C17H20N4O6 (iBif452) + 2 ferroxamine minus Fe(3)_C25H46N6O8 (iBif452) + 2 H+_ (iBif452) + 2 Fe2+_Fe (iBif452)  (cytosol (iBif452))

514. AAMYL (iBif452)
   1,4-alpha-D-glucan_C36H62O31 (iBif452) => Maltohexaose_C36H62O31 (iBif452)  (cytosol (iBif452))

515. ARAI (iBif452)
   L-Arabinose_C5H10O5 (iBif452) <=> L-Ribulose_C5H10O5 (iBif452)  (cytosol (iBif452))

516. THRA2i (iBif452)
   L-Allo-threonine_C4H9NO3 (iBif452) => Acetaldehyde_C2H4O (iBif452) + Glycine_C2H5NO2 (iBif452)  (cytosol (iBif452))

517. FECRMR1 (iBif452)
   Flavin adenine dinucleotide reduced_C27H35N9O15P2 (iBif452) + 2 Ferrichrome_ (iBif452) => 2 Ferrichrome minus Fe(III)_C27H42N9O12 (iBif452) + 2 H+_ (iBif452) + Flavin adenine dinucleotide oxidized_C27H33N9O15P2 (iBif452) + 2 Fe2+_Fe (iBif452)  (cytosol (iBif452))

518. FECRMR2 (iBif452)
   Reduced FMN_C17H21N4O9P (iBif452) + 2 Ferrichrome_ (iBif452) => 2 Ferrichrome minus Fe(III)_C27H42N9O12 (iBif452) + 2 H+_ (iBif452) + FMN_C17H21N4O9P (iBif452) + 2 Fe2+_Fe (iBif452)  (cytosol (iBif452))

519. MET17 1 (iBif452)
   O-Acetyl-L-homoserine_C6H11NO4 (iBif452) + Methanethiol_CH4S (iBif452) => Acetate_C2H4O2 (iBif452) + L-Methionine_C5H11NO2S (iBif452)  (cytosol (iBif452))

520. FECRMR3 (iBif452)
   Reduced riboflavin_C17H22N4O6 (iBif452) + 2 Ferrichrome_ (iBif452) => Riboflavin_C17H20N4O6 (iBif452) + 2 Ferrichrome minus Fe(III)_C27H42N9O12 (iBif452) + 2 H+_ (iBif452) + 2 Fe2+_Fe (iBif452)  (cytosol (iBif452))

521. FE3DHBZR (iBif452)
   ferric 2,3-dihydroxybenzoylserine_C10H10NO6Fe (iBif452) => 2,3-dihydroxybenzoylserine_C10H10NO6 (iBif452) + Fe3+_Fe (iBif452)  (cytosol (iBif452))

522. PGM (iBif452)
   D-Glycerate 2-phosphate_C3H7O7P (iBif452) <=> 3-Phospho-D-glycerate_C3H7O7P (iBif452)  (cytosol (iBif452))

523. LPLIPAL2ATG181 (iBif452)
   Phosphatidylglycerol (dioctadec-11-enoyl, n-C18:1)_C42H78O10P1 (iBif452) + 2-Acyl-sn-glycero-3-phosphoglycerol (n-C18:1)_C24H46O9P1 (iBif452) => Glycerophosphoglycerol_C6H15O8P (iBif452) + acyl phosphatidylglycerol (n-C18:1)_C60H110O11P (iBif452)  (cytosol (iBif452))

524. LPLIPAL2ATG180 (iBif452)
   2-Acyl-sn-glycero-3-phosphoglycerol (n-C18:0)_C24H48O9P1 (iBif452) + Phosphatidylglycerol (dioctadecanoyl, n-C18:0)_C42H82O10P1 (iBif452) => Glycerophosphoglycerol_C6H15O8P (iBif452) + acyl phosphatidylglycerol (n-C18:0)_C60H116O11P (iBif452)  (cytosol (iBif452))

525. OPHHX (iBif452)
   2-Octaprenylphenol_C46H70O (iBif452) + 0.5 O2_O2 (iBif452) => 2-Octaprenyl-6-hydroxyphenol_C46H70O2 (iBif452)  (cytosol (iBif452))

526. ARBTNR3 (iFap484)
   2 Aerobactin_C22H36N4O13 (iFap484) + Reduced riboflavin_C17H22N4O6 (iFap484) => Riboflavin_C17H20N4O6 (iFap484) + 2 aerobactin minus Fe3_C22H33N4O13 (iFap484) + 2 H+_ (iFap484) + 2 Fe2+_Fe (iFap484)  (cytosol (iFap484))

527. PTPATi (iFap484)
   H+_ (iFap484) + ATP_C10H16N5O13P3 (iFap484) + Pantetheine 4'-phosphate_C11H23N2O7PS (iFap484) => Dephospho-CoA_C21H35N7O13P2S (iFap484) + Diphosphate_H4O7P2 (iFap484)  (cytosol (iFap484))

528. DPCOAK (iFap484)
   Dephospho-CoA_C21H35N7O13P2S (iFap484) + ATP_C10H16N5O13P3 (iFap484) => H+_ (iFap484) + Coenzyme A_C21H36N7O16P3S (iFap484) + ADP_C10H15N5O10P2 (iFap484)  (cytosol (iFap484))

529. ASPK (iFap484)
   L-Aspartate_C4H7NO4 (iFap484) + ATP_C10H16N5O13P3 (iFap484) <=> 4-Phospho-L-aspartate_C4H8NO7P (iFap484) + ADP_C10H15N5O10P2 (iFap484)  (cytosol (iFap484))

530. ASAD (iFap484)
   NADP+_C21H28N7O17P3 (iFap484) + L-Aspartate 4-semialdehyde_C4H7NO3 (iFap484) + Phosphate_H3O4P (iFap484) <=> 4-Phospho-L-aspartate_C4H8NO7P (iFap484) + H+_ (iFap484) + NADPH_C21H30N7O17P3 (iFap484)  (cytosol (iFap484))

531. EAR181y (iFap484)
   H+_ (iFap484) + NADPH_C21H30N7O17P3 (iFap484) + trans-3-cis-11-vacceoyl-[acyl-carrier protein]_C29H51N2O8PRS (iFap484) => NADP+_C21H28N7O17P3 (iFap484) + cis-octadec-11-enoyl-[acyl-carrier protein] (n-C18:1)_C29H53N2O8PRS (iFap484)  (cytosol (iFap484))

532. AGPAT181 (iFap484)
   cis-octadec-11-enoyl-[acyl-carrier protein] (n-C18:1)_C29H53N2O8PRS (iFap484) + 1-octadec-11-enoyl-sn-glycerol 3-phosphate_C21H39O7P1 (iFap484) => acyl carrier protein_C11H21N2O7PRS (iFap484) + 1,2-dioctadec-11-enoyl-sn-glycerol 3-phosphate_C39H71O8P1 (iFap484)  (cytosol (iFap484))

533. MCOATA (iFap484)
   acyl carrier protein_C11H21N2O7PRS (iFap484) + Malonyl-CoA_C24H33N7O19P3S (iFap484) <=> Coenzyme A_C21H36N7O16P3S (iFap484) + Malonyl-[acyl-carrier protein]_C14H22N2O10PRS (iFap484)  (cytosol (iFap484))

534. ACALD (iFap484)
   Acetaldehyde_C2H4O (iFap484) + Coenzyme A_C21H36N7O16P3S (iFap484) + NAD+_C21H27N7O14P2 (iFap484) <=> H+_ (iFap484) + NADH_C21H29N7O14P2 (iFap484) + Acetyl-CoA_C23H38N7O17P3S (iFap484)  (cytosol (iFap484))

535. SPMDAT1 (iFap484)
   Acetyl-CoA_C23H38N7O17P3S (iFap484) + Spermidine_C7H19N3 (iFap484) => N1-Acetylspermidine_C9H21N3O (iFap484) + H+_ (iFap484) + Coenzyme A_C21H36N7O16P3S (iFap484)  (cytosol (iFap484))

536. PTAr (iFap484)
   Phosphate_H3O4P (iFap484) + Acetyl-CoA_C23H38N7O17P3S (iFap484) <=> Coenzyme A_C21H36N7O16P3S (iFap484) + Acetyl phosphate_C2H5O5P (iFap484)  (cytosol (iFap484))

537. ACKr (iFap484)
   ADP_C10H15N5O10P2 (iFap484) + Acetyl phosphate_C2H5O5P (iFap484) => Acetate_C2H4O2 (iFap484) + ATP_C10H16N5O13P3 (iFap484)  (cytosol (iFap484))

538. RHEA 30894 (iFap484)
   Thiosulfate_H2O3S2 (iFap484) + O-Acetyl-L-serine_C5H9NO4 (iFap484) <=> H+_ (iFap484) + Acetate_C2H4O2 (iFap484) + S-sulfo-L-cysteine_C3H7NO5S2 (iFap484)  (cytosol (iFap484))

539. BUTCT (iFap484)
   Acetate_C2H4O2 (iFap484) + Butanoyl-CoA_C25H42N7O17P3S (iFap484) => Butyrate_C4H8O2 (iFap484) + Acetyl-CoA_C23H38N7O17P3S (iFap484)  (cytosol (iFap484))

540. SPMDAT2 (iFap484)
   Acetyl-CoA_C23H38N7O17P3S (iFap484) + Spermidine_C7H19N3 (iFap484) => H+_ (iFap484) + Coenzyme A_C21H36N7O16P3S (iFap484) + N8-Acetylspermidine_C9H21N3O (iFap484)  (cytosol (iFap484))

541. ACOATA (iFap484)
   acyl carrier protein_C11H21N2O7PRS (iFap484) + Acetyl-CoA_C23H38N7O17P3S (iFap484) <=> Coenzyme A_C21H36N7O16P3S (iFap484) + Acetyl-ACP_C13H23N2O8PRS (iFap484)  (cytosol (iFap484))

542. POX1 (iFap484)
   Oxidized ferredoxin_X (iFap484) + Pyruvate_C3H4O3 (iFap484) + Coenzyme A_C21H36N7O16P3S (iFap484) <=> CO2_CO2 (iFap484) + Reduced ferredoxin_X (iFap484) + Acetyl-CoA_C23H38N7O17P3S (iFap484)  (cytosol (iFap484))

543. IPPS (iFap484)
   H2O_H2O (iFap484) + 3-Methyl-2-oxobutanoate_C5H8O3 (iFap484) + Acetyl-CoA_C23H38N7O17P3S (iFap484) => H+_ (iFap484) + Coenzyme A_C21H36N7O16P3S (iFap484) + 3-Carboxy-3-hydroxy-4-methylpentanoate_C7H12O5 (iFap484)  (cytosol (iFap484))

544. PTA2 (iFap484)
   Propanoyl-CoA_C24H36N7O17P3S (iFap484) + Phosphate_H3O4P (iFap484) <=> Coenzyme A_C21H36N7O16P3S (iFap484) + Propanoyl phosphate_C3H7O5P (iFap484)  (cytosol (iFap484))

545. ACACT1r (iFap484)
   2 Acetyl-CoA_C23H38N7O17P3S (iFap484) <=> Coenzyme A_C21H36N7O16P3S (iFap484) + Acetoacetyl-CoA_C25H40N7O18P3S (iFap484)  (cytosol (iFap484))

546. KAT1 (iFap484)
   Coenzyme A_C21H36N7O16P3S (iFap484) + Acetoacetyl-CoA_C25H40N7O18P3S (iFap484) => 2 Acetyl-CoA_C23H38N7O17P3S (iFap484)  (cytosol (iFap484))

547. ACGS (iFap484)
   L-Glutamate_C5H9NO4 (iFap484) + Acetyl-CoA_C23H38N7O17P3S (iFap484) => H+_ (iFap484) + Coenzyme A_C21H36N7O16P3S (iFap484) + N-Acetyl-L-Glutamate_C7H11NO5 (iFap484)  (cytosol (iFap484))

548. ACGK (iFap484)
   ATP_C10H16N5O13P3 (iFap484) + N-Acetyl-L-Glutamate_C7H11NO5 (iFap484) => N-Acetyl-L-glutamyl 5-phosphate_C7H12NO8P (iFap484) + ADP_C10H15N5O10P2 (iFap484)  (cytosol (iFap484))

549. AGPR (iFap484)
   NADP+_C21H28N7O17P3 (iFap484) + Phosphate_H3O4P (iFap484) + N-Acetyl-L-glutamate 5-semialdehyde_C7H11NO4 (iFap484) <=> H+_ (iFap484) + N-Acetyl-L-glutamyl 5-phosphate_C7H12NO8P (iFap484) + NADPH_C21H30N7O17P3 (iFap484)  (cytosol (iFap484))

550. EAR181x (iFap484)
   H+_ (iFap484) + NADH_C21H29N7O14P2 (iFap484) + trans-3-cis-11-vacceoyl-[acyl-carrier protein]_C29H51N2O8PRS (iFap484) => NAD+_C21H27N7O14P2 (iFap484) + cis-octadec-11-enoyl-[acyl-carrier protein] (n-C18:1)_C29H53N2O8PRS (iFap484)  (cytosol (iFap484))

551. G3PAT181 (iFap484)
   cis-octadec-11-enoyl-[acyl-carrier protein] (n-C18:1)_C29H53N2O8PRS (iFap484) + Glycerol 3-phosphate_C3H9O6P (iFap484) => acyl carrier protein_C11H21N2O7PRS (iFap484) + 1-octadec-11-enoyl-sn-glycerol 3-phosphate_C21H39O7P1 (iFap484)  (cytosol (iFap484))

552. NADK (iFap484)
   NAD+_C21H27N7O14P2 (iFap484) + ATP_C10H16N5O13P3 (iFap484) => NADP+_C21H28N7O17P3 (iFap484) + H+_ (iFap484) + ADP_C10H15N5O10P2 (iFap484)  (cytosol (iFap484))

553. Rhea 21899 (iFap484)
   Adenosylcobyrate_C55H76N15O11Co (iFap484) + ATP_C10H16N5O13P3 (iFap484) + R-1-aminopropan-2-yl phosphate_C3H10NO4P (iFap484) <=> H+_ (iFap484) + Phosphate_H3O4P (iFap484) + Adenosyl cobinamide phosphate_C58H83N16O14PCo (iFap484) + ADP_C10H15N5O10P2 (iFap484)  (cytosol (iFap484))

554. DADK (iFap484)
   ATP_C10H16N5O13P3 (iFap484) + dAMP_C10H14N5O6P (iFap484) <=> dADP_C10H15N5O9P2 (iFap484) + ADP_C10H15N5O10P2 (iFap484)  (cytosol (iFap484))

555. PRASCS (iFap484)
   L-Aspartate_C4H7NO4 (iFap484) + ATP_C10H16N5O13P3 (iFap484) + 5-amino-1-(5-phospho-D-ribosyl)imidazole-4-carboxylate_C9H14N3O9P (iFap484) <=> H+_ (iFap484) + Phosphate_H3O4P (iFap484) + (S)-2-[5-Amino-1-(5-phospho-D-ribosyl)imidazole-4-carboxamido]succinate_C13H19N4O12P (iFap484) + ADP_C10H15N5O10P2 (iFap484)  (cytosol (iFap484))

556. ADSL2r (iFap484)
   (S)-2-[5-Amino-1-(5-phospho-D-ribosyl)imidazole-4-carboxamido]succinate_C13H19N4O12P (iFap484) <=> Fumarate_C4H4O4 (iFap484) + 5-Amino-1-(5-Phospho-D-ribosyl)imidazole-4-carboxamide_C9H15N4O8P (iFap484)  (cytosol (iFap484))

557. AICART (iFap484)
   5-Amino-1-(5-Phospho-D-ribosyl)imidazole-4-carboxamide_C9H15N4O8P (iFap484) + 10-Formyltetrahydrofolate_C20H23N7O7 (iFap484) <=> 5-Formamido-1-(5-phospho-D-ribosyl)imidazole-4-carboxamide_C10H15N4O9P (iFap484) + 5,6,7,8-Tetrahydrofolate_C19H23N7O6 (iFap484)  (cytosol (iFap484))

558. IMPC (iFap484)
   H2O_H2O (iFap484) + IMP_C10H13N4O8P (iFap484) <=> 5-Formamido-1-(5-phospho-D-ribosyl)imidazole-4-carboxamide_C10H15N4O9P (iFap484)  (cytosol (iFap484))

559. GARFT (iFap484)
   10-Formyltetrahydrofolate_C20H23N7O7 (iFap484) + N1-(5-Phospho-D-ribosyl)glycinamide_C7H15N2O8P (iFap484) <=> N2-Formyl-N1-(5-phospho-D-ribosyl)glycinamide_C8H15N2O9P (iFap484) + H+_ (iFap484) + 5,6,7,8-Tetrahydrofolate_C19H23N7O6 (iFap484)  (cytosol (iFap484))

560. PRFGS (iFap484)
   N2-Formyl-N1-(5-phospho-D-ribosyl)glycinamide_C8H15N2O9P (iFap484) + H2O_H2O (iFap484) + ATP_C10H16N5O13P3 (iFap484) + L-Glutamine_C5H10N2O3 (iFap484) => H+_ (iFap484) + 2-(Formamido)-N1-(5-phospho-D-ribosyl)acetamidine_C8H16N3O8P (iFap484) + L-Glutamate_C5H9NO4 (iFap484) + Phosphate_H3O4P (iFap484) + ADP_C10H15N5O10P2 (iFap484)  (cytosol (iFap484))

561. ADK1 (iFap484)
   AMP_C10H14N5O7P (iFap484) + ATP_C10H16N5O13P3 (iFap484) <=> 2 ADP_C10H15N5O10P2 (iFap484)  (cytosol (iFap484))

562. PPAKr (iFap484)
   Propanoyl phosphate_C3H7O5P (iFap484) + ADP_C10H15N5O10P2 (iFap484) <=> Propionate (n-C3:0)_C3H5O2 (iFap484) + ATP_C10H16N5O13P3 (iFap484)  (cytosol (iFap484))

563. UAAGDS (iFap484)
   ATP_C10H16N5O13P3 (iFap484) + UDP-N-acetylmuramoyl-L-alanyl-D-glutamate_C28H43N5O23P2 (iFap484) + meso-2,6-Diaminoheptanedioate_C7H14N2O4 (iFap484) => H+_ (iFap484) + Phosphate_H3O4P (iFap484) + ADP_C10H15N5O10P2 (iFap484) + UDP-N-acetylmuramoyl-L-alanyl-D-gamma-glutamyl-meso-2,6-diaminopimelate_C35H55N7O26P2 (iFap484)  (cytosol (iFap484))

564. RHEA 10491 (iFap484)
   5-Formyltetrahydrofolate_C20H23N7O7 (iFap484) + ATP_C10H16N5O13P3 (iFap484) <=> 5,10-Methenyltetrahydrofolate_C20H21N7O6 (iFap484) + Phosphate_H3O4P (iFap484) + ADP_C10H15N5O10P2 (iFap484)  (cytosol (iFap484))

565. ADK3 (iFap484)
   AMP_C10H14N5O7P (iFap484) + GTP_C10H16N5O14P3 (iFap484) <=> GDP_C10H15N5O11P2 (iFap484) + ADP_C10H15N5O10P2 (iFap484)  (cytosol (iFap484))

566. ADK4 (iFap484)
   AMP_C10H14N5O7P (iFap484) + ITP_C10H15N4O14P3 (iFap484) <=> IDP_C10H14N4O11P2 (iFap484) + ADP_C10H15N5O10P2 (iFap484)  (cytosol (iFap484))

567. PYK (iFap484)
   H+_ (iFap484) + Phosphoenolpyruvate_C3H5O6P (iFap484) + ADP_C10H15N5O10P2 (iFap484) => Pyruvate_C3H4O3 (iFap484) + ATP_C10H16N5O13P3 (iFap484)  (cytosol (iFap484))

568. METTRS (iFap484)
   ATP_C10H16N5O13P3 (iFap484) + tRNA(Met)_R (iFap484) + L-Methionine_C5H11NO2S (iFap484) => AMP_C10H14N5O7P (iFap484) + Diphosphate_H4O7P2 (iFap484) + L-Methionyl-tRNA (Met)_C5H10NOSR (iFap484)  (cytosol (iFap484))

569. PRPPS (iFap484)
   alpha-D-Ribose 5-phosphate_C5H11O8P (iFap484) + ATP_C10H16N5O13P3 (iFap484) <=> AMP_C10H14N5O7P (iFap484) + H+_ (iFap484) + 5-Phospho-alpha-D-ribose 1-diphosphate_C5H13O14P3 (iFap484)  (cytosol (iFap484))

570. ADSL1r (iFap484)
   N6-(1,2-Dicarboxyethyl)-AMP_C14H18N5O11P (iFap484) <=> Fumarate_C4H4O4 (iFap484) + AMP_C10H14N5O7P (iFap484)  (cytosol (iFap484))

571. SUCD1 (iFap484)
   NAD+_C21H27N7O14P2 (iFap484) + Succinate_C4H6O4 (iFap484) <=> Fumarate_C4H4O4 (iFap484) + H+_ (iFap484) + NADH_C21H29N7O14P2 (iFap484)  (cytosol (iFap484))

572. DHORD8 (iFap484)
   Fumarate_C4H4O4 (iFap484) + (S)-Dihydroorotate_C5H6N2O4 (iFap484) => Orotate_C5H4N2O4 (iFap484) + Succinate_C4H6O4 (iFap484)  (cytosol (iFap484))

573. ORPT (iFap484)
   Orotidine 5-phosphate_C10H13N2O11P (iFap484) + Diphosphate_H4O7P2 (iFap484) <=> Orotate_C5H4N2O4 (iFap484) + 5-Phospho-alpha-D-ribose 1-diphosphate_C5H13O14P3 (iFap484)  (cytosol (iFap484))

574. GLUPRT (iFap484)
   H2O_H2O (iFap484) + L-Glutamine_C5H10N2O3 (iFap484) + 5-Phospho-alpha-D-ribose 1-diphosphate_C5H13O14P3 (iFap484) => L-Glutamate_C5H9NO4 (iFap484) + 5-Phospho-beta-D-ribosylamine_C5H12NO7P (iFap484) + Diphosphate_H4O7P2 (iFap484)  (cytosol (iFap484))

575. PPA (iFap484)
   H2O_H2O (iFap484) + Diphosphate_H4O7P2 (iFap484) => H+_ (iFap484) + 2 Phosphate_H3O4P (iFap484)  (cytosol (iFap484))

576. DXPS (iFap484)
   H+_ (iFap484) + Pyruvate_C3H4O3 (iFap484) + Glyceraldehyde 3-phosphate_C3H7O6P (iFap484) => CO2_CO2 (iFap484) + 1-deoxy-D-xylulose 5-phosphate_C5H11O7P (iFap484)  (cytosol (iFap484))

577. Rhea 17480 (iFap484)
   Precorrin-6B_C44H56N4O16 (iFap484) + 2 S-Adenosyl-L-methionine_C15H22N6O5S (iFap484) <=> H+_ (iFap484) + Precorrin-8X_C45H60N4O14 (iFap484) + CO2_CO2 (iFap484) + 2 S-Adenosyl-L-homocysteine_C14H20N6O5S (iFap484)  (cytosol (iFap484))

578. AHCYSNS (iFap484)
   H2O_H2O (iFap484) + S-Adenosyl-L-homocysteine_C14H20N6O5S (iFap484) => Adenine_C5H5N5 (iFap484) + S-Ribosyl-L-homocysteine_C9H17NO6S (iFap484)  (cytosol (iFap484))

579. PUNP2 (iFap484)
   Deoxyadenosine_C10H13N5O3 (iFap484) + Phosphate_H3O4P (iFap484) <=> Adenine_C5H5N5 (iFap484) + 2-Deoxy-D-ribose 1-phosphate_C5H11O7P (iFap484)  (cytosol (iFap484))

580. PUNP6 (iFap484)
   Deoxyinosine_C10H12N4O4 (iFap484) + Phosphate_H3O4P (iFap484) <=> Hypoxanthine_C5H4N4O (iFap484) + 2-Deoxy-D-ribose 1-phosphate_C5H11O7P (iFap484)  (cytosol (iFap484))

581. PUNP4 (iFap484)
   Deoxyguanosine_C10H13N5O4 (iFap484) + Phosphate_H3O4P (iFap484) <=> Guanine_C5H5N5O (iFap484) + 2-Deoxy-D-ribose 1-phosphate_C5H11O7P (iFap484)  (cytosol (iFap484))

582. PPM2 (iFap484)
   2-Deoxy-D-ribose 1-phosphate_C5H11O7P (iFap484) <=> 2-Deoxy-D-ribose 5-phosphate_C5H11O7P (iFap484)  (cytosol (iFap484))

583. DRPA (iFap484)
   2-Deoxy-D-ribose 5-phosphate_C5H11O7P (iFap484) => Acetaldehyde_C2H4O (iFap484) + Glyceraldehyde 3-phosphate_C3H7O6P (iFap484)  (cytosol (iFap484))

584. TALA (iFap484)
   Sedoheptulose 7-phosphate_C7H15O10P (iFap484) + Glyceraldehyde 3-phosphate_C3H7O6P (iFap484) <=> D-Fructose 6-phosphate_C6H13O9P (iFap484) + D-Erythrose 4-phosphate_C4H9O7P (iFap484)  (cytosol (iFap484))

585. DDPA (iFap484)
   H2O_H2O (iFap484) + Phosphoenolpyruvate_C3H5O6P (iFap484) + D-Erythrose 4-phosphate_C4H9O7P (iFap484) => 2-Dehydro-3-deoxy-D-arabino-heptonate 7-phosphate_C7H13O10P (iFap484) + Phosphate_H3O4P (iFap484)  (cytosol (iFap484))

586. DHQS (iFap484)
   2-Dehydro-3-deoxy-D-arabino-heptonate 7-phosphate_C7H13O10P (iFap484) => Phosphate_H3O4P (iFap484) + 3-Dehydroquinate_C7H10O6 (iFap484)  (cytosol (iFap484))

587. DHQTi (iFap484)
   3-Dehydroquinate_C7H10O6 (iFap484) => H2O_H2O (iFap484) + 3-Dehydroshikimate_C7H8O5 (iFap484)  (cytosol (iFap484))

588. SHK3Dr (iFap484)
   H+_ (iFap484) + NADPH_C21H30N7O17P3 (iFap484) + 3-Dehydroshikimate_C7H8O5 (iFap484) <=> NADP+_C21H28N7O17P3 (iFap484) + Shikimate_C7H10O5 (iFap484)  (cytosol (iFap484))

589. 5DGLCNR (iFap484)
   H+_ (iFap484) + NADPH_C21H30N7O17P3 (iFap484) + 5-Dehydro-D-gluconate_C6H10O7 (iFap484) <=> NADP+_C21H28N7O17P3 (iFap484) + D-Gluconate_C6H12O7 (iFap484)  (cytosol (iFap484))

590. 3OAR40 (iFap484)
   H+_ (iFap484) + NADPH_C21H30N7O17P3 (iFap484) + Acetoacetyl-ACP_C15H25N2O9PRS (iFap484) <=> NADP+_C21H28N7O17P3 (iFap484) + (3R)-3-Hydroxyacyl-[acyl-carrier protein]_C15H27N2O9PRS (iFap484)  (cytosol (iFap484))

591. 3HAD40 (iFap484)
   (3R)-3-Hydroxyacyl-[acyl-carrier protein]_C15H27N2O9PRS (iFap484) => H2O_H2O (iFap484) + But-2-enoyl-[acyl-carrier protein]_C15H25N2O8PRS (iFap484)  (cytosol (iFap484))

592. EAR40x (iFap484)
   H+_ (iFap484) + NADH_C21H29N7O14P2 (iFap484) + But-2-enoyl-[acyl-carrier protein]_C15H25N2O8PRS (iFap484) => NAD+_C21H27N7O14P2 (iFap484) + Butyryl-ACP (n-C4:0ACP)_C15H27N2O8PRS (iFap484)  (cytosol (iFap484))

593. 3OAS60 (iFap484)
   H+_ (iFap484) + Malonyl-[acyl-carrier protein]_C14H22N2O10PRS (iFap484) + Butyryl-ACP (n-C4:0ACP)_C15H27N2O8PRS (iFap484) => acyl carrier protein_C11H21N2O7PRS (iFap484) + 3-Oxohexanoyl-[acyl-carrier protein]_C17H29N2O9PRS (iFap484) + CO2_CO2 (iFap484)  (cytosol (iFap484))

594. 3OAR60 (iFap484)
   H+_ (iFap484) + NADPH_C21H30N7O17P3 (iFap484) + 3-Oxohexanoyl-[acyl-carrier protein]_C17H29N2O9PRS (iFap484) <=> NADP+_C21H28N7O17P3 (iFap484) + (R)-3-Hydroxyhexanoyl-[acyl-carrier protein]_C17H31N2O9PRS (iFap484)  (cytosol (iFap484))

595. 3HAD60 (iFap484)
   (R)-3-Hydroxyhexanoyl-[acyl-carrier protein]_C17H31N2O9PRS (iFap484) => H2O_H2O (iFap484) + trans-Hex-2-enoyl-[acyl-carrier protein]_C17H29N2O8PRS (iFap484)  (cytosol (iFap484))

596. PRAMPC (iFap484)
   1-(5-Phosphoribosyl)-AMP_C15H23N5O14P2 (iFap484) + H2O_H2O (iFap484) => 1-(5-Phosphoribosyl)-5-[(5-phosphoribosylamino)methylideneamino]imidazole-4-carboxamide_C15H25N5O15P2 (iFap484)  (cytosol (iFap484))

597. PRMICI (iFap484)
   1-(5-Phosphoribosyl)-5-[(5-phosphoribosylamino)methylideneamino]imidazole-4-carboxamide_C15H25N5O15P2 (iFap484) <=> 5-[(5-phospho-1-deoxyribulos-1-ylamino)methylideneamino]-1-(5-phosphoribosyl)imidazole-4-carboxamide_C15H25N5O15P2 (iFap484)  (cytosol (iFap484))

598. IG3PS (iFap484)
   L-Glutamine_C5H10N2O3 (iFap484) + 5-[(5-phospho-1-deoxyribulos-1-ylamino)methylideneamino]-1-(5-phosphoribosyl)imidazole-4-carboxamide_C15H25N5O15P2 (iFap484) => 5-Amino-1-(5-Phospho-D-ribosyl)imidazole-4-carboxamide_C9H15N4O8P (iFap484) + H+_ (iFap484) + L-Glutamate_C5H9NO4 (iFap484) + D-erythro-1-(Imidazol-4-yl)glycerol 3-phosphate_C6H11N2O6P (iFap484)  (cytosol (iFap484))

599. IGPDH (iFap484)
   D-erythro-1-(Imidazol-4-yl)glycerol 3-phosphate_C6H11N2O6P (iFap484) => H2O_H2O (iFap484) + 3-(Imidazol-4-yl)-2-oxopropyl phosphate_C6H9N2O5P (iFap484)  (cytosol (iFap484))

600. HSTPT (iFap484)
   3-(Imidazol-4-yl)-2-oxopropyl phosphate_C6H9N2O5P (iFap484) + L-Glutamate_C5H9NO4 (iFap484) => L-Histidinol phosphate_C6H12N3O4P (iFap484) + 2-Oxoglutarate_C5H6O5 (iFap484)  (cytosol (iFap484))

601. SDPTA (iFap484)
   2-Oxoglutarate_C5H6O5 (iFap484) + N-Succinyl-LL-2,6-diaminoheptanedioate_C11H18N2O7 (iFap484) <=> N-Succinyl-2-L-amino-6-oxoheptanedioate_C11H15NO8 (iFap484) + L-Glutamate_C5H9NO4 (iFap484)  (cytosol (iFap484))

602. DHFS1 (iFap484)
   Dihydropteroate_C14H14N6O3 (iFap484) + L-Glutamate_C5H9NO4 (iFap484) + ATP_C10H16N5O13P3 (iFap484) => H+_ (iFap484) + 7,8-Dihydrofolate_C19H21N7O6 (iFap484) + Phosphate_H3O4P (iFap484) + ADP_C10H15N5O10P2 (iFap484)  (cytosol (iFap484))

603. CYTK1 (iFap484)
   ATP_C10H16N5O13P3 (iFap484) + CMP_C9H14N3O8P (iFap484) <=> ADP_C10H15N5O10P2 (iFap484) + CDP_C9H15N3O11P2 (iFap484)  (cytosol (iFap484))

604. DTMPK (iFap484)
   ATP_C10H16N5O13P3 (iFap484) + dTMP_C10H15N2O8P (iFap484) <=> dTDP_C10H16N2O11P2 (iFap484) + ADP_C10H15N5O10P2 (iFap484)  (cytosol (iFap484))

605. CYTK2 (iFap484)
   ATP_C10H16N5O13P3 (iFap484) + dCMP_C9H14N3O7P (iFap484) <=> dCDP_C9H15N3O10P2 (iFap484) + ADP_C10H15N5O10P2 (iFap484)  (cytosol (iFap484))

606. DGK1 (iFap484)
   dGMP_C10H14N5O7P (iFap484) + ATP_C10H16N5O13P3 (iFap484) <=> dGDP_C10H15N5O10P2 (iFap484) + ADP_C10H15N5O10P2 (iFap484)  (cytosol (iFap484))

607. NDPK4 (iFap484)
   dTDP_C10H16N2O11P2 (iFap484) + ATP_C10H16N5O13P3 (iFap484) <=> dTTP_C10H17N2O14P3 (iFap484) + ADP_C10H15N5O10P2 (iFap484)  (cytosol (iFap484))

608. NDPK2 (iFap484)
   ATP_C10H16N5O13P3 (iFap484) + UDP_C9H14N2O12P2 (iFap484) <=> UTP_C9H15N2O15P3 (iFap484) + ADP_C10H15N5O10P2 (iFap484)  (cytosol (iFap484))

609. Rhea 12575 (iFap484)
   Adenosylcobyrate_C55H76N15O11Co (iFap484) + ATP_C10H16N5O13P3 (iFap484) + R-1-aminopropan-2-ol_C3H9NO (iFap484) <=> H+_ (iFap484) + Phosphate_H3O4P (iFap484) + Adenosyl cobinamide_C58H84N16O11Co (iFap484) + ADP_C10H15N5O10P2 (iFap484)  (cytosol (iFap484))

610. CBIAT (iFap484)
   Cobinamide_C48H72N11O8Co (iFap484) + H+_ (iFap484) + ATP_C10H16N5O13P3 (iFap484) <=> Inorganic triphosphate_O10P3 (iFap484) + Adenosyl cobinamide_C58H84N16O11Co (iFap484)  (cytosol (iFap484))